One subsystem of 1262988.0 (lanl/friendlyNets), a genome-scale metabolic model of Firmicutes bacterium CAG:95: 106 reactions and 98 genes.
The model file names no subsystems; reactions are grouped by the subsystem or pathway that their identifiers have in BiGG, VMH, KEGG or MetaCyc, so a group may be only a fragment of its pathway.

reaction | equation | compartment | EC | gene rule | PMID
D-galactose transport via ABC system | Galactose [extracellular space] + H2O [cytosol] + ATP [cytosol] → Galactose [cytosol] + ADP [cytosol] + Phosphate [cytosol] + H+ [cytosol] | several | - | CDF08221.1 or CDF08724.1 or CDF08723.1 or CDF08722.1 | -
L-methionine R-oxide transport via ABC system | L-methionine R-oxide [extracellular space] + H2O [cytosol] + ATP [cytosol] → L-methionine R-oxide [cytosol] + ADP [cytosol] + Phosphate [cytosol] + H+ [cytosol] | several | - | (CDF07796.1 or CDF06382.1) and (CDF06043.1 or CDF06380.1) | -
Lead (Pb+2) ABC transporter | Pb [cytosol] + H2O [cytosol] + ATP [cytosol] → Pb [extracellular space] + ADP [cytosol] + Phosphate [cytosol] + H+ [cytosol] | several | - | CDF06412.1 or CDF07466.1 or CDF06320.1 or CDF06940.1 or CDF07366.1 | -
D-xylose transport via ABC system | Xylose [extracellular space] + H2O [cytosol] + ATP [cytosol] → Xylose [cytosol] + ADP [cytosol] + Phosphate [cytosol] + H+ [cytosol] | several | - | CDF07781.1 | -
oligopeptide-transporting ATPase | L-alanylglycine [extracellular space] + H2O [cytosol] + ATP [cytosol] → L-alanylglycine [cytosol] + ADP [cytosol] + Phosphate [cytosol] + H+ [cytosol] | several | 3.6.3.23, 3.A.1.5.- | CDF06993.1 | -
Dipeptide transport via ABC system (ala-thr) | ala-L-Thr-L [extracellular space] + H2O [cytosol] + ATP [cytosol] → ala-L-Thr-L [cytosol] + ADP [cytosol] + Phosphate [cytosol] + H+ [cytosol] | several | 3.A.1.5.- | CDF06993.1 | -
Dipeptide transport via ABC system (ala-glu) | ala-L-glu-L [extracellular space] + H2O [cytosol] + ATP [cytosol] → ala-L-glu-L [cytosol] + ADP [cytosol] + Phosphate [cytosol] + H+ [cytosol] | several | 3.A.1.5.- | CDF06993.1 | -
salicin transport via PEP:Pyr PTS | Salicin [extracellular space] + Phosphoenolpyruvate [cytosol] ⇌ Salicin-6P [cytosol] + Pyruvate [cytosol] | several | - | CDF06039.1 | -
D-glucosamine transport via PEP:Pyr PTS | GLUM [extracellular space] + Phosphoenolpyruvate [cytosol] ⇌ D-Glucosamine phosphate [cytosol] + Pyruvate [cytosol] | several | - | CDF06039.1 | -
D-fructose transport via PEP:Pyr PTS | D-Fructose [extracellular space] + Phosphoenolpyruvate [cytosol] ⇌ D-fructose-1-phosphate [cytosol] + Pyruvate [cytosol] | several | - | CDF06039.1 | -
mannitol transport via PEP:Pyr PTS | D-Mannitol [extracellular space] + Phosphoenolpyruvate [cytosol] ⇌ D-mannitol-1-phosphate [cytosol] + Pyruvate [cytosol] | several | - | CDF06039.1 | -
maltose transport via PEP:Pyr PTS | Maltose [extracellular space] + Phosphoenolpyruvate [cytosol] ⇌ maltose-6-phosphate [cytosol] + Pyruvate [cytosol] | several | - | CDF06039.1 | -
sucrose transport via PEP:Pyr PTS | Sucrose [extracellular space] + Phosphoenolpyruvate [cytosol] ⇌ 6-Phosphosucrose [cytosol] + Pyruvate [cytosol] | several | - | CDF06039.1 | -
Galactitol transport via PEP:Pyr PTS | Dulcose [extracellular space] + Phosphoenolpyruvate [cytosol] ⇌ Galactitol 1-phosphate [cytosol] + Pyruvate [cytosol] | several | - | CDF06039.1 | -
N-Acetyl-D-glucosamine transport via PEP:Pyr PTS | N-Acetyl-D-glucosamine [extracellular space] + Phosphoenolpyruvate [cytosol] ⇌ Pyruvate [cytosol] + N-Acetyl-D-glucosamine 6-phosphate [cytosol] | several | - | CDF06039.1 | -
arbutin transport via PEP:Pyr PTS | Ursin [extracellular space] + Phosphoenolpyruvate [cytosol] ⇌ Arbutin-6P [cytosol] + Pyruvate [cytosol] | several | - | CDF06039.1 | -
D-sorbitol transport via PEP:Pyr PTS (periplasm) | Sorbitol [extracellular space] + Phosphoenolpyruvate [cytosol] ⇌ Sorbitol 6-phosphate [cytosol] + Pyruvate [cytosol] | several | - | CDF06039.1 | -
D-mannose transport via PEP:Pyr PTS | D-Mannose [extracellular space] + Phosphoenolpyruvate [cytosol] ⇌ D-mannose-6-phosphate [cytosol] + Pyruvate [cytosol] | several | - | CDF06039.1 | -
D-glucose transport via PEP:Pyr PTS | D-Glucose [extracellular space] + Phosphoenolpyruvate [cytosol] ⇌ Pyruvate [cytosol] + D-glucose-6-phosphate [cytosol] | several | - | CDF07681.1 or CDF08163.1 or CDF06040.1 or CDF06036.1 or CDF06039.1 | -
trehalose transport via PEP:Pyr PTS | TRHL [extracellular space] + Phosphoenolpyruvate [cytosol] ⇌ Trehalose 6-phosphate [cytosol] + Pyruvate [cytosol] | several | - | CDF06039.1 | -
Na+/Proline-L symporter | L-Proline [extracellular space] + Na+ [extracellular space] ⇌ L-Proline [cytosol] + Na+ [cytosol] | several | - | CDF08020.1 or CDF05987.1 | -
Cadmium-translocating P-type ATPase | Cd2+ [cytosol] + H2O [cytosol] + ATP [cytosol] → Cd2+ [extracellular space] + ADP [cytosol] + Phosphate [cytosol] + H+ [cytosol] | several | 3.6.3.3, 3.6.3.46, 3.A.3.-.- | CDF06412.1 or CDF07466.1 or CDF06320.1 or CDF06940.1 or CDF07366.1 | -
Cob(1)alamin transport via ABC system (periplasm) | Cbl [extracellular space] + H2O [cytosol] + ATP [cytosol] → Cbl [cytosol] + ADP [cytosol] + Phosphate [cytosol] + H+ [cytosol] | several | 3.6.3.33 | CDF06402.1 or CDF06401.1 or CDF06403.1 | -
ATP phosphohydrolase (glycerol-3-phosphate-importing) | Glycerol-3-phosphate [extracellular space] + H2O [cytosol] + ATP [cytosol] → ADP [cytosol] + Phosphate [cytosol] + H+ [cytosol] + Glycerol-3-phosphate [cytosol] | several | 3.6.3.20, 7.6.2.j | CDF07499.1 or CDF07496.1 | -
nonpolar-amino-acid-transporting ATPase | L-Leucine [extracellular space] + H2O [cytosol] + ATP [cytosol] → L-Leucine [cytosol] + ADP [cytosol] + Phosphate [cytosol] + H+ [cytosol] | several | 3.6.3.22 | CDF07441.1 or CDF07440.1 or CDF07444.1 or CDF07442.1 or CDF07443.1 | -
Branched chain amino acid:H+ symporter (Leucine) | H+ [extracellular space] + L-Leucine [extracellular space] ⇌ H+ [cytosol] + L-Leucine [cytosol] | several | - | CDF07593.1 or CDF07594.1 | -
chromate transport out via proton antiport | chromate [cytosol] + H+ [extracellular space] ⇌ chromate [extracellular space] + H+ [cytosol] | several | 2.A.51.-.- | CDF07341.1 | -
oligopeptide-transporting ATPase | Cys-Gly [extracellular space] + H2O [cytosol] + ATP [cytosol] → Cys-Gly [cytosol] + ADP [cytosol] + Phosphate [cytosol] + H+ [cytosol] | several | 3.6.3.23, 3.A.1.5.- | CDF06989.1 or CDF06993.1 or CDF06991.1 or CDF06990.1 | -
Ammonia transport via diffusion | NH3 [extracellular space] ⇌ NH3 [cytosol] | several | - | CDF08384.1 | -
nickel transport via ABC system | Ni2+ [extracellular space] + H2O [cytosol] + ATP [cytosol] → Ni2+ [cytosol] + ADP [cytosol] + Phosphate [cytosol] + H+ [cytosol] | several | 3.6.3.24, 7.2.2.i | CDF08188.1 or CDF08190.1 | -
potassium irreversible transport via proton symporter | K+ [extracellular space] + H+ [extracellular space] ⇌ K+ [cytosol] + H+ [cytosol] | several | 2.A.37.-.- | CDF07486.1 | -
oligopeptide-transporting ATPase | Gly-Met [extracellular space] + H2O [cytosol] + ATP [cytosol] → Gly-Met [cytosol] + ADP [cytosol] + Phosphate [cytosol] + H+ [cytosol] | several | 3.6.3.23, 3.A.1.5.- | CDF06993.1 | -
phosphate-transporting ATPase | Phosphate [extracellular space] + H2O [cytosol] + ATP [cytosol] → ADP [cytosol] + 2 Phosphate [cytosol] + H+ [cytosol] | several | 3.6.3.27, 3.A.1.7.-, 7.3.2.1 | CDF08523.1 or CDF08524.1 or CDF06422.1 or CDF06290.1 or CDF06539.1 or CDF07034.1 or CDF08522.1 | -
nonpolar-amino-acid-transporting ATPase | L-Methionine [extracellular space] + H2O [cytosol] + ATP [cytosol] → L-Methionine [cytosol] + ADP [cytosol] + Phosphate [cytosol] + H+ [cytosol] | several | 3.6.3.22 | ((CDF07796.1 or CDF06382.1) and (CDF06043.1 or CDF06380.1)) or CDF06383.1 or CDF07797.1 | -
oligopeptide-transporting ATPase | ala-L-asp-L [extracellular space] + H2O [cytosol] + ATP [cytosol] → ala-L-asp-L [cytosol] + ADP [cytosol] + Phosphate [cytosol] + H+ [cytosol] | several | 3.6.3.23, 3.A.1.5.- | CDF06993.1 | -
Branched chain amino acid:H+ symporter (Isoleucine) | L-Isoleucine [extracellular space] + H+ [extracellular space] ⇌ H+ [cytosol] + L-Isoleucine [cytosol] | several | - | CDF07593.1 or CDF07594.1 | -
melibiose transport in via symport | Melibiose [extracellular space] + H+ [extracellular space] ⇌ Melibiose [cytosol] + H+ [cytosol] | several | - | CDF08274.1 | -
Gly-Phe ABC transporters | Gly-Phe [extracellular space] + H2O [cytosol] + ATP [cytosol] → ADP [cytosol] + Phosphate [cytosol] + H+ [cytosol] + Gly-Phe [cytosol] | several | 3.A.1.5.- | CDF06993.1 | -
spermidine transport via ABC system | Spermidine [extracellular space] + H2O [cytosol] + ATP [cytosol] → Spermidine [cytosol] + ADP [cytosol] + Phosphate [cytosol] + H+ [cytosol] | several | 3.6.3.31 | CDF08811.1 or CDF08810.1 or CDF08808.1 or CDF08811.1 or CDF08809.1 | -
D-methionine transport via ABC system | D-Methionine [extracellular space] + H2O [cytosol] + ATP [cytosol] → D-Methionine [cytosol] + ADP [cytosol] + Phosphate [cytosol] + H+ [cytosol] | several | 7.4.2.j | (CDF07796.1 or CDF06382.1) and (CDF06043.1 or CDF06380.1) | -
Gly-Cys ABC transporters | Gly-Cys [extracellular space] + H2O [cytosol] + ATP [cytosol] → ADP [cytosol] + Phosphate [cytosol] + H+ [cytosol] + Gly-Cys [cytosol] | several | 3.A.1.5.- | CDF06992.1 or CDF06354.1 or CDF08189.1 or CDF06353.1 or CDF06993.1 | -
putrescine transport via ABC system | Putrescine [extracellular space] + H2O [cytosol] + ATP [cytosol] → Putrescine [cytosol] + ADP [cytosol] + Phosphate [cytosol] + H+ [cytosol] | several | 3.6.3.31 | CDF08811.1 or CDF08810.1 or CDF08808.1 or CDF08811.1 or CDF08809.1 | -
oligopeptide-transporting ATPase | Gly-Gln [extracellular space] + H2O [cytosol] + ATP [cytosol] → ADP [cytosol] + Phosphate [cytosol] + H+ [cytosol] + Gly-Gln [cytosol] | several | 3.6.3.23, 3.A.1.5.- | CDF06993.1 | -
riboflavin transport in via proton symport | Riboflavin [extracellular space] + H+ [extracellular space] ⇌ H+ [cytosol] + Riboflavin [cytosol] | several | - | CDF07639.1 | -
L-arabinose transport via ABC system | L-Arabinose [extracellular space] + H2O [cytosol] + ATP [cytosol] → ADP [cytosol] + Phosphate [cytosol] + H+ [cytosol] + L-Arabinose [cytosol] | several | - | CDF07778.1 or CDF07779.1 or CDF07780.1 | -
ATP phosphohydrolase (disaccharide-importing) | Amylotriose [extracellular space] + H2O [cytosol] + ATP [cytosol] → Amylotriose [cytosol] + ADP [cytosol] + Phosphate [cytosol] + H+ [cytosol] | several | 3.6.3.18 | CDF06920.1 | -
iron (II) transport via diffusion (extracellular to periplasm) | Fe2+ [cytosol] ⇌ Fe2+ [extracellular space] | several | - | CDF07620.1 or CDF06369.1 | -
Maltose-ABC transport | H2O [cytosol] + ATP [cytosol] + Maltose [extracellular space] → ADP [cytosol] + Phosphate [cytosol] + H+ [cytosol] + Maltose [cytosol] | several | 3.6.3.18, 3.6.3.19, 3.A.1.1.- | CDF08212.1 or CDF08138.1 or CDF07814.1 or CDF05906.1 or CDF07891.1 or CDF08519.1 or CDF08232.1 or CDF07706.1 or CDF07497.1 or CDF06338.1 or CDF06920.1 or CDF08213.1 or CDF08518.1 or CDF06091.1 or CDF07890.1 or CDF08231.1 or CDF07813.1 or CDF07713.1 or CDF08137.1 or CDF07016.1 | -
formate transport in via proton symport | Formate [extracellular space] + H+ [extracellular space] ⇌ Formate [cytosol] + H+ [cytosol] | several | - | CDF08464.1 or CDF07242.1 or CDF06241.1 | -
Gly-Try ABC transporters | Gly-Tyr [extracellular space] + H2O [cytosol] + ATP [cytosol] → ADP [cytosol] + Phosphate [cytosol] + H+ [cytosol] + Gly-Tyr [cytosol] | several | 3.A.1.5.- | CDF06993.1 | -
Proton sodium antiport | H+ [cytosol] + Na+ [extracellular space] ⇌ H+ [extracellular space] + Na+ [cytosol] | several | - | CDF06501.1 or CDF07142.1 or CDF06501.1 or CDF07142.1 | -
L-methionine S-oxide transport via ABC system | L-Methionine S-oxide [extracellular space] + H2O [cytosol] + ATP [cytosol] → L-Methionine S-oxide [cytosol] + ADP [cytosol] + Phosphate [cytosol] + H+ [cytosol] | several | - | (CDF07796.1 or CDF06382.1) and (CDF06043.1 or CDF06380.1) | -
Mercury (Hg+2) ABC transporter (periplasm) | Hg2+ [cytosol] + H2O [cytosol] + ATP [cytosol] → Hg2+ [extracellular space] + ADP [cytosol] + Phosphate [cytosol] + H+ [cytosol] | several | - | CDF06412.1 or CDF07466.1 or CDF06320.1 or CDF06940.1 or CDF07366.1 | -
oligopeptide-transporting ATPase | Ala-Leu [extracellular space] + H2O [cytosol] + ATP [cytosol] → ADP [cytosol] + Phosphate [cytosol] + H+ [cytosol] + Ala-Leu [cytosol] | several | 3.6.3.23, 3.A.1.5.- | CDF06993.1 | -
oligopeptide-transporting ATPase | gly-asp-L [extracellular space] + H2O [cytosol] + ATP [cytosol] → ADP [cytosol] + Phosphate [cytosol] + H+ [cytosol] + gly-asp-L [cytosol] | several | 3.6.3.23 | CDF06993.1 | -
phosphate transport in/out via three Na+ symporter | Phosphate [extracellular space] + 3 Na+ [extracellular space] ⇌ Phosphate [cytosol] + 3 Na+ [cytosol] | several | 2.A.58.-.- | CDF08192.1 or CDF06937.1 | -
Dipeptide transport via ABC system (gly-pro-L) | gly-pro-L [extracellular space] + H2O [cytosol] + ATP [cytosol] → ADP [cytosol] + Phosphate [cytosol] + H+ [cytosol] + gly-pro-L [cytosol] | several | 3.A.1.5.- | CDF06993.1 | -
sulfate transport in via proton symport | Sulfate [extracellular space] + H+ [extracellular space] ⇌ Sulfate [cytosol] + H+ [cytosol] | several | 2.A.53.-.- | CDF08437.1 | -
maltohexaose transport via ABC system (periplasm) | Maltohexaose [extracellular space] + H2O [cytosol] + ATP [cytosol] → ADP [cytosol] + Phosphate [cytosol] + H+ [cytosol] + Maltohexaose [cytosol] | several | - | CDF06920.1 | -
Gly-Leu ABC transporters | Gly-Leu [extracellular space] + H2O [cytosol] + ATP [cytosol] → ADP [cytosol] + Phosphate [cytosol] + H+ [cytosol] + Gly-Leu [cytosol] | several | 3.A.1.5.- | CDF06993.1 | -
nonpolar-amino-acid-transporting ATPase | H2O [cytosol] + ATP [cytosol] + L-Isoleucine [extracellular space] → ADP [cytosol] + Phosphate [cytosol] + H+ [cytosol] + L-Isoleucine [cytosol] | several | 3.6.3.22 | CDF07441.1 or CDF07440.1 or CDF07444.1 or CDF07443.1 or CDF07442.1 | -
Biotin ABC transporter | BIOT [extracellular space] + H2O [cytosol] + ATP [cytosol] → ADP [cytosol] + Phosphate [cytosol] + H+ [cytosol] + BIOT [cytosol] | several | - | CDF07854.1 | -
potassium transport out via proton antiport | H+ [extracellular space] + K+ [cytosol] ⇌ H+ [cytosol] + K+ [extracellular space] | several | 2.A.37.-.- | CDF07487.1 | -
Vitamin ABC transport | Vitamin B12 [extracellular space] + H2O [cytosol] + ATP [cytosol] → Vitamin B12 [cytosol] + ADP [cytosol] + Phosphate [cytosol] + H+ [cytosol] | several | - | CDF06402.1 or CDF06401.1 or CDF06403.1 | -
Dipeptide transport via ABC system (gly-glu) | gly-glu-L [extracellular space] + H2O [cytosol] + ATP [cytosol] → ADP [cytosol] + Phosphate [cytosol] + H+ [cytosol] + gly-glu-L [cytosol] | several | - | CDF06993.1 | -
L-valine transport in via proton symport | L-Valine [extracellular space] + H+ [extracellular space] ⇌ H+ [cytosol] + L-Valine [cytosol] | several | - | CDF07593.1 or CDF07594.1 | -
oligopeptide-transporting ATPase | Ala-Gln [extracellular space] + H2O [cytosol] + ATP [cytosol] → ADP [cytosol] + Phosphate [cytosol] + H+ [cytosol] + Ala-Gln [cytosol] | several | 3.6.3.23, 3.A.1.5.- | CDF06993.1 | -
Uracil permease | Uracil [extracellular space] + H+ [extracellular space] ⇌ H+ [cytosol] + Uracil [cytosol] | several | 2.A.40.-.- | CDF08418.1 | -
Dipeptide transport via ABC system (met-ala) | met-L-ala-L [extracellular space] + H2O [cytosol] + ATP [cytosol] → ADP [cytosol] + Phosphate [cytosol] + H+ [cytosol] + met-L-ala-L [cytosol] | several | 3.A.1.5.- | CDF06993.1 | -
nonpolar-amino-acid-transporting ATPase | H2O [cytosol] + ATP [cytosol] + L-Valine [extracellular space] → ADP [cytosol] + Phosphate [cytosol] + H+ [cytosol] + L-Valine [cytosol] | several | 3.6.3.22 | CDF07441.1 or CDF07440.1 or CDF07444.1 or CDF07443.1 or CDF07442.1 | -
Dipeptide transport via ABC system (gly-asn) | gly-asn-L [extracellular space] + H2O [cytosol] + ATP [cytosol] → gly-asn-L [cytosol] + ADP [cytosol] + Phosphate [cytosol] + H+ [cytosol] | several | 3.A.1.5.- | CDF06993.1 | -
oligopeptide-transporting ATPase | Ala-His [extracellular space] + H2O [cytosol] + ATP [cytosol] → ADP [cytosol] + Phosphate [cytosol] + H+ [cytosol] + Ala-His [cytosol] | several | 3.6.3.23, 3.A.1.5.- | CDF06993.1 | -
Adenosylcobalamin transport via ABC system (periplasm) | Calomide [extracellular space] + H2O [cytosol] + ATP [cytosol] → ADP [cytosol] + Phosphate [cytosol] + H+ [cytosol] + Calomide [cytosol] | several | 3.6.3.33 | CDF06403.1 or CDF06402.1 or CDF06401.1 | -
D-alanyl-D-alanine (DalaDala) transport via ABC system (periplasm) | Ala-Ala [extracellular space] + H2O [cytosol] + ATP [cytosol] → ADP [cytosol] + Phosphate [cytosol] + H+ [cytosol] + Ala-Ala [cytosol] | several | 3.6.3.23 | CDF06989.1 or CDF06991.1 or CDF06990.1 | -
H2Ot5 | H2O [cytosol] → H2O [extracellular space] | several | - | - | -
Mg2+-importing ATPase | Mg [extracellular space] + H2O [cytosol] + ATP [cytosol] → Mg [cytosol] + ADP [cytosol] + Phosphate [cytosol] + H+ [cytosol] | several | 3.6.3.2, 7.2.2.m | - | -
ATP phosphohydrolase (ferric-ion-transporting) | fe3 [extracellular space] + H2O [cytosol] + ATP [cytosol] → fe3 [cytosol] + ADP [cytosol] + Phosphate [cytosol] + H+ [cytosol] | several | 3.6.3.30, 7.2.2.e | - | -
CO2 transporter via diffusion | CO2 [extracellular space] ⇌ CO2 [cytosol] | several | - | - | -
ADNt2r | H+ [extracellular space] + Adenosine [extracellular space] → H+ [cytosol] + Adenosine [cytosol] | several | - | - | -
calcium transport in/out via proton antiporter | Ca2+ [extracellular space] + H+ [cytosol] → Ca2+ [cytosol] + H+ [extracellular space] | several | 2.A.19.-.- | - | -
GTP transport via diffusion (extracellular to periplasm) | GTP [extracellular space] → GTP [cytosol] | several | - | - | -
Xanthosine transport via proton symport | H+ [extracellular space] + Xanthosine [extracellular space] → H+ [cytosol] + Xanthosine [cytosol] | several | - | - | -
Trimetaphosphate transport in via proton symport | H+ [extracellular space] + Thiamine phosphate [extracellular space] → H+ [cytosol] + Thiamine phosphate [cytosol] | several | - | - | -
NMN permease (periplasm) | Nicotinamide ribonucleotide [extracellular space] → Nicotinamide ribonucleotide [cytosol] | several | - | - | -
Transport of 7,8-diaminononanoate, extracellular | 7-8-Diaminononanoate [cytosol] + H+ [cytosol] → H+ [extracellular space] + 7-8-Diaminononanoate [extracellular space] | several | - | - | -
Transport of deoxyadenosine, extracellular | H+ [extracellular space] + Deoxyadenosine [extracellular space] → H+ [cytosol] + Deoxyadenosine [cytosol] | several | - | - | -
Dephospho-CoA transporter | 2 H+ [extracellular space] + Dephospho-CoA [extracellular space] → 2 H+ [cytosol] + Dephospho-CoA [cytosol] | several | - | - | -
dTTP reversible uniport | TTP [extracellular space] → TTP [cytosol] | several | - | - | -
Heme transport via ABC system | H2O [cytosol] + ATP [cytosol] + Heme [extracellular space] → ADP [cytosol] + Phosphate [cytosol] + Heme [cytosol] + H+ [cytosol] | several | - | - | -
ZN2t4 | Zn2+ [extracellular space] + H+ [cytosol] + K+ [cytosol] → Zn2+ [cytosol] + H+ [extracellular space] + K+ [extracellular space] | several | - | - | -
L-tryptophan transport in via proton symport | L-Tryptophan [extracellular space] + H+ [extracellular space] → L-Tryptophan [cytosol] + H+ [cytosol] | several | 2.A.3.1.- | - | -
NADP transporter | NADP [extracellular space] → NADP [cytosol] | several | - | - | -
manganese transport in via proton symport | Mn2+ [extracellular space] + H+ [extracellular space] → Mn2+ [cytosol] + H+ [cytosol] | several | 2.A.55.-.- | - | -
cobalt (Co+2) transport via diffusion (extracellular to periplasm) | Co2+ [extracellular space] → Co2+ [cytosol] | several | - | - | -
Transport of 8-amino-7-oxononanoate, extracellular | H+ [extracellular space] + 8-Amino-7-oxononanoate [extracellular space] → H+ [cytosol] + 8-Amino-7-oxononanoate [cytosol] | several | - | - | -
folate transport via proton simport | H+ [extracellular space] + Folate [extracellular space] → H+ [cytosol] + Folate [cytosol] | several | - | - | -
1,2 diacylglycerol transport via flipping (periplasm to cytoplasm, n-C18:0) | 1,2-Diacyl-sn-glycerol dioctadecanoyl [extracellular space] → 1,2-Diacyl-sn-glycerol dioctadecanoyl [cytosol] | several | - | - | -
Reduced glutathione via ABC system (periplasm) | H2O [cytosol] + ATP [cytosol] + GSH [extracellular space] → ADP [cytosol] + Phosphate [cytosol] + GSH [cytosol] + H+ [cytosol] | several | 7.4.2.i | - | -
Fructoselysine transport via proton symport (periplasm) | H+ [extracellular space] + fructoselysine [extracellular space] → H+ [cytosol] + fructoselysine [cytosol] | several | - | - | -
Chloride/proton antiport | H+ [cytosol] + 2 Cl- [extracellular space] → H+ [extracellular space] + 2 Cl- [cytosol] | several | - | - | -
magnesium (Mg+2) transport in/out via proton antiport (periplasm) | 2 H+ [cytosol] + Mg [extracellular space] → 2 H+ [extracellular space] + Mg [cytosol] | several | - | - | -
TRANS-RXNBWI-115525 | H+ [cytosol] + fe3 [extracellular space] → H+ [extracellular space] + fe3 [cytosol] | several | - | - | -
Copper transport via ABC system | Cu2+ [extracellular space] + H2O [cytosol] + ATP [cytosol] → Cu2+ [cytosol] + ADP [cytosol] + Phosphate [cytosol] + H+ [cytosol] | several | - | CDF06412.1 or CDF07466.1 or CDF06320.1 or CDF06940.1 or CDF07366.1 | -
Copper-transporting ATPase | H2O [cytosol] + ATP [cytosol] + Cu2+ [cytosol] → ADP [cytosol] + Phosphate [cytosol] + Cu2+ [extracellular space] + H+ [cytosol] | several | 3.6.3.-, 3.6.3.4, 3.A.3.-.- | CDF06412.1 or CDF07466.1 or CDF06320.1 or CDF06940.1 or CDF07366.1 | -
ATP phosphohydrolase (polar-amino-acid-importing) | L-Glutamine [extracellular space] + H2O [cytosol] + ATP [cytosol] → ADP [cytosol] + Phosphate [cytosol] + L-Glutamine [cytosol] + H+ [cytosol] | several | 3.6.3.21, 7.4.2.1 | CDF08696.1 | -
L-glutamine transport in via proton antiport (vacuolar) | L-Glutamine [cytosol] + H+ [extracellular space] → L-Glutamine [extracellular space] + H+ [cytosol] | several | - | - | -

Subsystem: Transport